# Benzoate degradation - Bibersteinia trehalosi USDA-ARS-USMARC-190
KEGG pathway btra00362
Organism: Bibersteinia trehalosi USDA-ARS-USMARC-190 (Prokaryotes > Bacteria > other Gammaproteobacteria > Bibersteinia)
Projected from a reference pathway through KEGG orthologs, so not all of it need apply to this organism.
Class: Metabolism > Xenobiotics biodegradation and metabolism

Reactions:
* Cyclohexane-1-carboxylate => trans-4-Hydroxycyclohexanecarboxylate. Cyclohexane-1-carboxylate + 2 Reduced ferredoxin + Oxygen + 2 H+ <=> trans-4-Hydroxycyclohexanecarboxylate + 2 Oxidized ferredoxin + H2O (R13327, EC 1.14.15.40). Catalysed by ferredoxin, 2Fe-2S: F544_13860.
* 2-Hydroxymuconate <=> gamma-Oxalocrotonate (R03966, EC 5.3.2.6). Catalysed by 4-oxalocrotonate tautomerase: F544_860, F544_16160, F544_6820.
* 3-Oxoadipyl-CoA => Succinyl-CoA + Acetyl-CoA. Succinyl-CoA + Acetyl-CoA <=> CoA + 3-Oxoadipyl-CoA (R00829, EC 2.3.1.16). Catalysed by acetyl-CoA acyltransferase: F544_9930.
* 3-Hydroxypimeloyl-CoA => 3-Oxopimeloyl-CoA. 3-Hydroxypimeloyl-CoA + NAD+ <=> 3-Oxopimeloyl-CoA + NADH + H+ (R05305, EC 1.1.1.35). Catalysed by 3-hydroxyacyl-CoA dehydrogenase / enoyl-CoA hydratase / 3-hydroxybutyryl-CoA epimerase: F544_9940.
* 3-Oxopimeloyl-CoA => Glutaryl-CoA. 3-Oxopimeloyl-CoA + CoA <=> Glutaryl-CoA + Acetyl-CoA (R05586, EC 2.3.1.16). Catalysed by acetyl-CoA acyltransferase: F544_9930.
* Crotonoyl-CoA => (S)-3-Hydroxybutanoyl-CoA. (S)-3-Hydroxybutanoyl-CoA <=> Crotonoyl-CoA + H2O (R03026, EC 4.2.1.17). Catalysed by 3-hydroxyacyl-CoA dehydrogenase / enoyl-CoA hydratase / 3-hydroxybutyryl-CoA epimerase: F544_9940.
* Acetoacetyl-CoA => Acetyl-CoA. 2 Acetyl-CoA <=> CoA + Acetoacetyl-CoA (R00238, EC 2.3.1.16, 2.3.1.9). Catalysed by acetyl-CoA C-acetyltransferase: F544_8950; acetyl-CoA acyltransferase: F544_9930.
* Glutaconyl-1-CoA => Crotonoyl-CoA. Glutaconyl-1-CoA <=> Crotonoyl-CoA + CO2 (R03028, EC 1.3.8.6, 7.2.4.5). Catalysed by carboxybiotin decarboxylase: F544_16220.
